One subsystem of Lactobacillus murinus strain UBA3411 (Tjmoutinho/Lactobacillus), a genome-scale metabolic model of Ligilactobacillus murinus: 6 reactions and 1 gene.
The model file names no subsystems; reactions are grouped by the subsystem or pathway that their identifiers have in BiGG, VMH, KEGG or MetaCyc, so a group may be only a fragment of its pathway.

- 4-Coumaroyl-CoA + Pelargonin <-> CoA + Pelargonidin 3-O-beta-D-glucoside 5-O-(6-coumaroyl-beta-D-glucoside) in the cytosol. hydroxycinnamoyl-CoA:anthocyanidin 3,5-diglucoside 5-O-glucoside-6'''-O-hydroxycinnamoyltransferase (EC 2.3.1.153), encoded by 1622_._17_._peg_._22.
- Caffeoyl-CoA + Cyanin <-> CoA + Cyanidin 3-glucoside 5-caffeoylglucoside in the cytosol. hydroxycinnamoyl-CoA:anthocyanidin 3,5-diglucoside 5-O-glucoside-6'''-O-hydroxycinnamoyltransferase (EC 2.3.1.153), encoded by 1622_._17_._peg_._22.
- Caffeoyl-CoA + Delphin <-> CoA + Delphinidin 3-glucoside 5-caffoyl-glucoside in the cytosol. hydroxycinnamoyl-CoA:anthocyanidin 3,5-diglucoside 5-O-glucoside-6'''-O-hydroxycinnamoyltransferase (EC 2.3.1.153), encoded by 1622_._17_._peg_._22.
- 4-Coumaroyl-CoA + Delphin <-> CoA + Delphinidin 3-O-beta-D-glucoside 5-O-(6-coumaroyl-beta-D-glucoside) in the cytosol. hydroxycinnamoyl-CoA:anthocyanidin 3,5-diglucoside 5-O-glucoside-6'''-O-hydroxycinnamoyltransferase (EC 2.3.1.153), encoded by 1622_._17_._peg_._22.
- Caffeoyl-CoA + Pelargonin <-> CoA + Pelargonidin 3-glucoside 5-caffeoylglucoside in the cytosol. hydroxycinnamoyl-CoA:anthocyanidin 3,5-diglucoside 5-O-glucoside-6'''-O-hydroxycinnamoyltransferase (EC 2.3.1.153), encoded by 1622_._17_._peg_._22.
- 4-Coumaroyl-CoA + Cyanin <-> CoA + Cyanidin 3-O-beta-D-glucoside 5-O-(6-coumaroyl-beta-D-glucoside) in the cytosol. hydroxycinnamoyl-CoA:anthocyanidin 3,5-diglucoside 5-O-glucoside-6'''-O-hydroxycinnamoyltransferase (EC 2.3.1.153), encoded by 1622_._17_._peg_._22.

Subsystem: Anthocyanin biosynthesis